A KEGG organism pathway
Organism: Mycoplasma putrefaciens Mput9231 (Prokaryotes > Bacteria > Mycoplasmatota > Mycoplasma)
The steps and any description are KEGG's general ones. This genome's genes are matched to them by orthology.
Only part of this genome's gene assignments is listed here.

Reaction sequence 1 (genes listed for only part of it):
Step 1: Tetrahydrofolate <=> 5,10-Methylenetetrahydrofolate. 5,10-Methylenetetrahydrofolate + Glycine + H2O <=> Tetrahydrofolate + L-Serine (R00945, EC 2.1.2.1). Catalysed by glycine hydroxymethyltransferase: glyA (MPUT9231_6700).
Step 2: 5,10-Methylenetetrahydrofolate <=> 5,10-Methenyltetrahydrofolate. 5,10-Methylenetetrahydrofolate + NADP+ <=> 5,10-Methenyltetrahydrofolate + NADPH (R01220, EC 1.5.1.5). Catalysed by methylenetetrahydrofolate dehydrogenase (NADP+) / methenyltetrahydrofolate cyclohydrolase: folD (MPUT9231_1030).
Step 3: 5,10-Methenyltetrahydrofolate <=> 10-Formyltetrahydrofolate. 5,10-Methenyltetrahydrofolate + H2O <=> 10-Formyltetrahydrofolate + H+ (R01655, EC 3.5.4.9). Catalysed by methylenetetrahydrofolate dehydrogenase (NADP+) / methenyltetrahydrofolate cyclohydrolase: folD.
Step 4: 10-Formyltetrahydrofolate <=> Tetrahydrofolate. Reaction R00943.

Further reactions:
- L-Methionine => S-Adenosyl-L-methionine. Orthophosphate + Diphosphate + S-Adenosyl-L-methionine <=> ATP + L-Methionine + H2O (R00177, EC 2.5.1.6). Catalysed by S-adenosylmethionine synthetase: metK (MPUT9231_4920).
- Dihydrofolate <=> Tetrahydrofolate. Tetrahydrofolate + NAD+ <=> Dihydrofolate + NADH + H+ (R00936, EC 1.5.1.3). Catalysed by dihydrofolate reductase: folA (MPUT9231_3570).
- Dihydrofolate <=> Tetrahydrofolate. Tetrahydrofolate + NADP+ <=> Dihydrofolate + NADPH + H+ (R00939, EC 1.5.1.3). Catalysed by dihydrofolate reductase: folA.
- Folate => Tetrahydrofolate. Tetrahydrofolate + 2 NAD+ <=> Folate + 2 NADH + 2 H+ (R00937, EC 1.5.1.3). Catalysed by dihydrofolate reductase: folA.
- Folate => Tetrahydrofolate. Tetrahydrofolate + 2 NADP+ <=> Folate + 2 NADPH + 2 H+ (R00940, EC 1.5.1.3). Catalysed by dihydrofolate reductase: folA.
- Folate <=> Dihydrofolate. Dihydrofolate + NAD+ <=> Folate + NADH + H+ (R02235, EC 1.5.1.3). Catalysed by dihydrofolate reductase: folA.
- Folate <=> Dihydrofolate. Dihydrofolate + NADP+ <=> Folate + NADPH + H+ (R02236, EC 1.5.1.3). Catalysed by dihydrofolate reductase: folA.

Other genes on the map:
- pdhD-1 (MPUT9231_1570): dihydrolipoyl dehydrogenase [K00382; EC 1.8.1.4]
- pdhD-2 (MPUT9231_1650): dihydrolipoyl dehydrogenase [K00382; EC 1.8.1.4]

This pathway is One carbon pool by folate - Mycoplasma putrefaciens Mput9231.
KEGG pathway mput00670
Class: Metabolism > Metabolism of cofactors and vitamins
